One subsystem of KBase model GCF_001543285.1, a genome-scale metabolic model of Aerococcus viridans: 87 reactions and 10 genes.
The model file names no subsystems; reactions are grouped by the subsystem or pathway that their identifiers have in BiGG, VMH, KEGG or MetaCyc, so a group may be only a fragment of its pathway.

reaction | equation | compartment | EC | gene rule | PMID
Lysophospholipase L1 (2-acylglycerophosphoethanolamine, n-C16:1) (periplasm) | H2O + 1-Acyl-sn-glycero-3-phosphoethanolamine hexadec-9-enoyl <-> H+ + Glycerophosphoethanolamine + hexadecenoate | cytosol | 3.1.1.5 | AWM76_RS04445 | -
Lysophospholipase L2 (2-acylglycerophosphoethanolamine, n-C12:0) | H2O + 2-Acyl-sn-glycero-3-phosphoethanolamine dodecanoyl <-> H+ + Glycerophosphoethanolamine + ddca | cytosol | 3.1.1.5 | AWM76_RS04445 | -
Lysophospholipase L1 (2-acylglycerophosphoethanolamine, n-C18:1) (periplasm) | H2O + L-2-Lysophosphatidylethanolamine <-> H+ + Glycerophosphoethanolamine + octadecenoate | cytosol | 3.1.1.5 | AWM76_RS04445 | -
Lysophospholipase L2 (2-acylglycerophosphoethanolamine, n-C16:0) | H2O + 2-Acyl-sn-glycero-3-phosphoethanolamine (n-C16:0) <-> H+ + Palmitate + Glycerophosphoethanolamine | cytosol | 3.1.1.5 | AWM76_RS04445 | -
Lysophospholipase L1 (2-acylglycerophosphotidate, n-C16:0) (periplasm) | H2O + 1-hexadecanoyl-sn-glycerol 3-phosphate <-> 2 H+ + Glycerol-3-phosphate + Palmitate | cytosol | 3.1.1.5 | AWM76_RS04445 | -
Lysophospholipase L2 (2-acylglycerophosphotidate, n-C12:0) | H2O + 2-dodecanoyl-sn-glycerol 3-phosphate <-> 2 H+ + Glycerol-3-phosphate + ddca | cytosol | 3.1.1.5 | AWM76_RS04445 | -
Lysophospholipase L1 (2-acylglycerophosphotidate, n-C12:0) (periplasm) | H2O + 1-dodecanoyl-sn-glycerol 3-phosphate <-> H+ + Glycerol-3-phosphate + ddca | cytosol | 3.1.1.5 | AWM76_RS04445 | -
Lysophospholipase L2 (2-acylglycerophosphotidate, n-C18:1) | H2O + 2-octadec-11-enoyl-sn-glycerol 3-phosphate <-> 2 H+ + Glycerol-3-phosphate + octadecenoate | cytosol | 3.1.1.5 | AWM76_RS04445 | -
sn-Glycerol-3-phosphate:oxygen 2-oxidoreductase | O2 + Glycerol-3-phosphate -> H2O2 + Glycerone-phosphate | cytosol | 1.1.3.21 | glpO | -
sn-Glycerol-3-phosphate:NADP+ 2-oxidoreductase | NADP + Glycerol-3-phosphate <-> NADPH + H+ + Glycerone-phosphate | cytosol | 1.1.1.94 | AWM76_RS09315 | -
sn-Glycerol-3-phosphate:NAD+ 2-oxidoreductase | NAD + Glycerol-3-phosphate <-> NADH + H+ + Glycerone-phosphate | cytosol | 1.1.1.8, 1.1.1.94 | AWM76_RS09315 | -
Lysophospholipase L1 (2-acylglycerophosphotidate, n-C18:1) (periplasm) | H2O + 1-octadec-11-enoyl-sn-glycerol 3-phosphate <-> 2 H+ + Glycerol-3-phosphate + octadecenoate | cytosol | 3.1.1.5 | AWM76_RS04445 | -
glycerol-3-phosphate acyltransferase (C18:0) | H+ + Glycerol-3-phosphate + Octadecanoyl-ACP -> ACP + 1-octadecanoyl-sn-glycerol 3-phosphate | cytosol | 2.3.1.15 | plsY and plsX | -
Lysophospholipase L1 (2-acylglycerophosphotidate, n-C18:0) (periplasm) | H2O + 1-octadecanoyl-sn-glycerol 3-phosphate <-> H+ + Glycerol-3-phosphate + ocdca | cytosol | 3.1.1.5 | AWM76_RS04445 | -
Phosphatidylglycerol synthase (n-C16:0) | Glycerol-3-phosphate + CDP-1,2-dihexadecanoylglycerol <-> CMP + Phosphatidylglycerophosphate dihexadecanoyl | cytosol | 2.7.8.5 | pgsA | -
Phosphatidylglycerol synthase (n-C18:1) | Glycerol-3-phosphate + CDP-1,2-dioctadec-11-enoylglycerol <-> CMP + Phosphatidylglycerophosphate dioctadec-11-enoyl | cytosol | 2.7.8.5 | pgsA | -
Lysophospholipase L2 (2-acylglycerophosphotidate, n-C18:0) | H2O + 2-octadecanoyl-sn-glycerol 3-phosphate <-> 2 H+ + Glycerol-3-phosphate + ocdca | cytosol | 3.1.1.5 | AWM76_RS04445 | -
Lysophospholipase L2 (2-acylglycerophosphotidate, n-C16:1) | H2O + 2-hexadec-9-enoyl-sn-glycerol 3-phosphate <-> 2 H+ + Glycerol-3-phosphate + hexadecenoate | cytosol | 3.1.1.5 | AWM76_RS04445 | -
glycerol-3-phosphate acyltransferase (C12:0) | Glycerol-3-phosphate + Dodecanoyl-ACP -> ACP + 1-dodecanoyl-sn-glycerol 3-phosphate | cytosol | 2.3.1.15 | plsY and plsX | -
1-tetradecanoyl-sn-glycerol 3-phosphate O-acyltransferase (n-C12:0) | H+ + Dodecanoyl-ACP + 1-dodecanoyl-sn-glycerol 3-phosphate -> ACP + 1,2-didodecanoyl-sn-glycerol 3-phosphate | cytosol | 2.3.1.51 | AWM76_RS04615 | -
CDP-diacylglycerol synthetase (n-C12:0) | CTP + 1,2-didodecanoyl-sn-glycerol 3-phosphate <-> PPi + H+ + CDP-1,2-didodecanoylglycerol | cytosol | 2.7.7.41 | AWM76_RS04655 | -
Phosphatidylglycerol synthase (n-C12:0) | Glycerol-3-phosphate + CDP-1,2-didodecanoylglycerol <-> CMP + Phosphatidylglycerophosphate didodecanoyl | cytosol | 2.7.8.5 | pgsA | -
diacylglycerol kinase (n-C12:0) | ATP + 1,2-Diacyl-sn-glycerol didodecanoyl <-> ADP + 1,2-didodecanoyl-sn-glycerol 3-phosphate | cytosol | 2.7.1.107 | AWM76_RS05200 | -
Phosphatidylglycerol synthase (n-C18:0) | Glycerol-3-phosphate + CDP-1,2-dioctadecanoylglycerol <-> CMP + Phosphatidylglycerophosphate dioctadecanoyl | cytosol | 2.7.8.5 | pgsA | -
phosphatidylglycerol phosphate phosphatase (n-C18:0) | H2O + Phosphatidylglycerophosphate dioctadecanoyl -> Phosphate + H+ + Phosphatidylglycerol dioctadecanoyl | cytosol | 3.1.3.27 | - | -
Lysophospholipase L2 (2-acylglycerophosphotidate, n-C16:0) | H2O + 2-hexadecanoyl-sn-glycerol 3-phosphate <-> 2 H+ + Glycerol-3-phosphate + Palmitate | cytosol | 3.1.1.5 | AWM76_RS04445 | -
glycerol-3-phosphate acyltransferase (C14:0) | Glycerol-3-phosphate + Myristoyl-ACP -> ACP + 1-tetradecanoyl-sn-glycerol 3-phosphate | cytosol | 2.3.1.15 | plsY and plsX | -
1-tetradecanoyl-sn-glycerol 3-phosphate O-acyltransferase (n-C14:0) | H+ + Myristoyl-ACP + 1-tetradecanoyl-sn-glycerol 3-phosphate -> ACP + 1,2-ditetradecanoyl-sn-glycerol 3-phosphate | cytosol | 2.3.1.51 | AWM76_RS04615 | -
CDP-diacylglycerol synthetase (n-C14:0) | CTP + 1,2-ditetradecanoyl-sn-glycerol 3-phosphate <-> PPi + H+ + CDP-1,2-ditetradecanoylglycerol | cytosol | 2.7.7.41 | AWM76_RS04655 | -
Phosphatidylglycerol synthase (n-C14:0) | Glycerol-3-phosphate + CDP-1,2-ditetradecanoylglycerol <-> CMP + Phosphatidylglycerophosphate ditetradecanoyl | cytosol | 2.7.8.5 | pgsA | -
diacylglycerol kinase (n-C14:0) | ATP + 1,2-Diacyl-sn-glycerol ditetradecanoyl <-> ADP + 1,2-ditetradecanoyl-sn-glycerol 3-phosphate | cytosol | 2.7.1.107 | AWM76_RS05200 | -
Lysophospholipase L1 (2-acylglycerophosphotidate, n-C14:0) (periplasm) | H2O + 1-tetradecanoyl-sn-glycerol 3-phosphate <-> H+ + Glycerol-3-phosphate + Myristic acid | cytosol | 3.1.1.5 | AWM76_RS04445 | -
glycerol-3-phosphate acyltransferase (C18:1) | 2 H+ + Glycerol-3-phosphate + Octadecenoyl-ACP -> ACP + 1-octadec-11-enoyl-sn-glycerol 3-phosphate | cytosol | 2.3.1.15 | plsY and plsX | -
1-octadec-7-enoyl-sn-glycerol 3-phosphate O-acyltransferase (n-C18:1) | H+ + Octadecenoyl-ACP + 1-octadec-11-enoyl-sn-glycerol 3-phosphate -> ACP + 1,2-dioctadec-11-enoyl-sn-glycerol 3-phosphate | cytosol | 2.3.1.51 | AWM76_RS04615 | -
diacylglycerol kinase (n-C18:1) | ATP + 1,2-Diacyl-sn-glycerol dioctadec-11-enoyl <-> ADP + 1,2-dioctadec-11-enoyl-sn-glycerol 3-phosphate | cytosol | 2.7.1.107 | AWM76_RS05200 | -
CDP-diacylglycerol synthetase (n-C18:1) | CTP + 1,2-dioctadec-11-enoyl-sn-glycerol 3-phosphate <-> PPi + H+ + CDP-1,2-dioctadec-11-enoylglycerol | cytosol | 2.7.7.41 | AWM76_RS04655 | -
Phosphatidylglycerol synthase (n-C14:1) | Glycerol-3-phosphate + CDP-1,2-ditetradec-7-enoylglycerol <-> CMP + Phosphatidylglycerophosphate ditetradec-7-enoyl | cytosol | 2.7.8.5 | pgsA | -
Lysophospholipase L2 (2-acylglycerophosphotidate, n-C14:0) | H2O + 2-tetradecanoyl-sn-glycerol 3-phosphate <-> 2 H+ + Glycerol-3-phosphate + Myristic acid | cytosol | 3.1.1.5 | AWM76_RS04445 | -
glycerol-3-phosphate acyltransferase (C14:1) | 2 H+ + Glycerol-3-phosphate + Tetradecenoyl-ACP -> ACP + 1-tetradec-7-enoyl-sn-glycerol 3-phosphate | cytosol | 2.3.1.15 | plsY and plsX | -
Lysophospholipase L1 (2-acylglycerophosphotidate, n-C14:1) (periplasm) | H2O + 1-tetradec-7-enoyl-sn-glycerol 3-phosphate -> 2 H+ + Glycerol-3-phosphate + tetradecenoate | cytosol | 3.1.1.5 | AWM76_RS04445 | -
glycerol-3-phosphate acyltransferase (C16:1) | 2 H+ + Glycerol-3-phosphate + Hexadecenoyl-ACP -> ACP + 1-hexadec-9-enoyl-sn-glycerol 3-phosphate | cytosol | 2.3.1.15 | plsY and plsX | -
1-hexadec-7-enoyl-sn-glycerol 3-phosphate O-acyltransferase (n-C16:1) | H+ + Hexadecenoyl-ACP + 1-hexadec-9-enoyl-sn-glycerol 3-phosphate -> ACP + 1,2-dihexadec-9-enoyl-sn-glycerol 3-phosphate | cytosol | 2.3.1.51 | AWM76_RS04615 | -
CDP-diacylglycerol synthetase (n-C16:1) | CTP + 1,2-dihexadec-9-enoyl-sn-glycerol 3-phosphate <-> PPi + H+ + CDP-1,2-dihexadec-9-enoylglycerol | cytosol | 2.7.7.41 | AWM76_RS04655 | -
Phosphatidylglycerol synthase (n-C16:1) | Glycerol-3-phosphate + CDP-1,2-dihexadec-9-enoylglycerol <-> CMP + Phosphatidylglycerophosphate dihexadec-9-enoyl | cytosol | 2.7.8.5 | pgsA | -
diacylglycerol kinase (n-C16:1) | ATP + 1,2-Diacyl-sn-glycerol dihexadec-9-enoyl <-> ADP + 1,2-dihexadec-9-enoyl-sn-glycerol 3-phosphate | cytosol | 2.7.1.107 | AWM76_RS05200 | -
Lysophospholipase L1 (2-acylglycerophosphotidate, n-C16:1) (periplasm) | H2O + 1-hexadec-9-enoyl-sn-glycerol 3-phosphate <-> 2 H+ + Glycerol-3-phosphate + hexadecenoate | cytosol | 3.1.1.5 | AWM76_RS04445 | -
glycerol-3-phosphate acyltransferase (C16:0) | 2 H+ + Glycerol-3-phosphate + Palmitoyl-ACP -> ACP + 1-hexadecanoyl-sn-glycerol 3-phosphate | cytosol | 2.3.1.15 | plsY and plsX | -
1-hexadecanoyl-sn-glycerol 3-phosphate O-acyltransferase (n-C16:0) | H+ + Palmitoyl-ACP + 1-hexadecanoyl-sn-glycerol 3-phosphate -> ACP + 1,2-dihexadecanoyl-sn-glycerol 3-phosphate | cytosol | 2.3.1.51 | AWM76_RS04615 | -
diacylglycerol kinase (n-C16:0) | ATP + 1,2-Diacyl-sn-glycerol dihexadecanoyl <-> ADP + 1,2-dihexadecanoyl-sn-glycerol 3-phosphate | cytosol | 2.7.1.107 | AWM76_RS05200 | -
CDP-diacylglycerol synthetase (n-C16:0) | CTP + 1,2-dihexadecanoyl-sn-glycerol 3-phosphate <-> PPi + H+ + CDP-1,2-dihexadecanoylglycerol | cytosol | 2.7.7.41 | AWM76_RS04655 | -
CTP:sn-glycerol-3-phosphate cytidylyltransferase | CTP + Glycerol-3-phosphate -> PPi + CDPglycerol | cytosol | 2.7.7.39 | - | -
Lysophospholipase L1 (2-acylglycerophosphoglycerol, n-C16:1) (periplasm) | H2O + 1-Acyl-sn-glycero-3-phosphoglycerol hexadec-9-enoyl <-> H+ + Glycerophosphoglycerol + hexadecenoate | cytosol | 3.1.1.5 | AWM76_RS04445 | -
Glycerophosphodiester phosphodiesterase (Glycerophosphoglycerol) | H2O + Glycerophosphoglycerol -> H+ + Glycerol-3-phosphate + Glycerol | cytosol | 3.1.4.46 | AWM76_RS06330 | -
Lysophospholipase L2 (2-acylglycerophosphoglycerol, n-C12:0) | H2O + 2-Acyl-sn-glycero-3-phosphoglycerol dodecanoyl <-> H+ + ddca + Glycerophosphoglycerol | cytosol | 3.1.1.5 | AWM76_RS04445 | -
Lysophospholipase L1 (2-acylglycerophosphoethanolamine, n-C12:0) (periplasm) | H2O + 1-Acyl-sn-glycero-3-phosphoethanolamine dodecanoyl <-> H+ + Glycerophosphoethanolamine + ddca | cytosol | 3.1.1.5 | AWM76_RS04445 | -
Lysophospholipase L2 (2-acylglycerophosphoethanolamine, n-C18:1) | H2O + 2-Acyl-sn-glycero-3-phosphoethanolamine octadec-11-enoyl <-> H+ + Glycerophosphoethanolamine + octadecenoate | cytosol | 3.1.1.5 | AWM76_RS04445 | -
Lysophospholipase L2 (2-acylglycerophosphoethanolamine, n-C14:0) | H2O + 2-Acyl-sn-glycero-3-phosphoethanolamine tetradecanoyl <-> H+ + Glycerophosphoethanolamine + Myristic acid | cytosol | 3.1.1.5 | AWM76_RS04445 | -
Lysophospholipase L2 (2-acylglycerophosphoethanolamine, n-C18:0) | H2O + 2-Acyl-sn-glycero-3-phosphoethanolamine (n-C18:0) <-> H+ + Glycerophosphoethanolamine + ocdca | cytosol | 3.1.1.5 | AWM76_RS04445 | -
Lysophospholipase L1 (2-acylglycerophosphoethanolamine, n-C14:0) (periplasm) | H2O + 1-Acyl-sn-glycero-3-phosphoethanolamine tetradecanoyl <-> H+ + Glycerophosphoethanolamine + Myristic acid | cytosol | 3.1.1.5 | AWM76_RS04445 | -
sn-Glycero-3-phosphoethanolamine glycerophosphohydrolase | H2O + Glycerophosphoethanolamine -> H+ + Glycerol-3-phosphate + Aminoethanol | cytosol | 3.1.4.2, 3.1.4.46 | AWM76_RS06330 | -
Lysophospholipase L1 (2-acylglycerophosphoethanolamine, n-C16:0) (periplasm) | H2O + 1-Acyl-sn-glycero-3-phosphoethanolamine hexadecanoyl <-> H+ + Palmitate + Glycerophosphoethanolamine | cytosol | 3.1.1.5 | AWM76_RS04445 | -
Lysophospholipase L1 (2-acylglycerophosphoglycerol, n-C16:0) (periplasm) | H2O + 1-Acyl-sn-glycero-3-phosphoglycerol hexadecanoyl <-> H+ + Palmitate + Glycerophosphoglycerol | cytosol | 3.1.1.5 | AWM76_RS04445 | -
Lysophospholipase L2 (2-acylglycerophosphoglycerol, n-C16:0) | H2O + 2-Acyl-sn-glycero-3-phosphoglycerol hexadecanoyl <-> H+ + Palmitate + Glycerophosphoglycerol | cytosol | 3.1.1.5 | AWM76_RS04445 | -
Lysophospholipase L1 (2-acylglycerophosphoglycerol, n-C18:0) (periplasm) | H2O + 1-Acyl-sn-glycero-3-phosphoglycerol octadecanoyl <-> H+ + ocdca + Glycerophosphoglycerol | cytosol | 3.1.1.5 | AWM76_RS04445 | -
Lysophospholipase L2 (2-acylglycerophosphoglycerol, n-C18:0) | H2O + 2-Acyl-sn-glycero-3-phosphoglycerol octadecanoyl <-> H+ + ocdca + Glycerophosphoglycerol | cytosol | 3.1.1.5 | AWM76_RS04445 | -
Lysophospholipase L1 (2-acylglycerophosphoglycerol, n-C14:1) (periplasm) | H2O + 1-Acyl-sn-glycero-3-phosphoglycerol tetradec-7-enoyl <-> H+ + Glycerophosphoglycerol + tetradecenoate | cytosol | 3.1.1.5 | AWM76_RS04445 | -
Lysophospholipase L2 (2-acylglycerophosphoglycerol, n-C14:0) | H2O + 2-Acyl-sn-glycero-3-phosphoglycerol tetradecanoyl <-> H+ + Glycerophosphoglycerol + Myristic acid | cytosol | 3.1.1.5 | AWM76_RS04445 | -
Lysophospholipase L2 (2-acylglycerophosphoglycerol, n-C18:1) | H2O + 2-Acyl-sn-glycero-3-phosphoglycerol octadec-11-enoyl <-> H+ + Glycerophosphoglycerol + octadecenoate | cytosol | 3.1.1.5 | AWM76_RS04445 | -
Lysophospholipase L1 (2-acylglycerophosphoglycerol, n-C12:0) (periplasm) | H2O + 1-Acyl-sn-glycero-3-phosphoglycerol dodecanoyl <-> H+ + ddca + Glycerophosphoglycerol | cytosol | 3.1.1.5 | AWM76_RS04445 | -
Lysophospholipase L1 (2-acylglycerophosphoglycerol, n-C14:0) (periplasm) | H2O + 1-Acyl-sn-glycero-3-phosphoglycerol tetradecanoyl <-> H+ + Glycerophosphoglycerol + Myristic acid | cytosol | 3.1.1.5 | AWM76_RS04445 | -
Lysophospholipase L1 (2-acylglycerophosphoglycerol, n-C18:1) (periplasm) | H2O + 1-Acyl-sn-glycero-3-phosphoglycerol octadec-11-enoyl <-> H+ + Glycerophosphoglycerol + octadecenoate | cytosol | 3.1.1.5 | AWM76_RS04445 | -
Lysophospholipase L2 (2-acylglycerophosphoglycerol, n-C16:1) | H2O + 2-Acyl-sn-glycero-3-phosphoglycerol hexadec-9-enoyl <-> H+ + Glycerophosphoglycerol + hexadecenoate | cytosol | 3.1.1.5 | AWM76_RS04445 | -
Lysophospholipase L2 (2-acylglycerophosphoethanolamine, n-C16:1) | H2O + 2-Acyl-sn-glycero-3-phosphoethanolamine hexadec-9-enoyl <-> H+ + Glycerophosphoethanolamine + hexadecenoate | cytosol | 3.1.1.5 | AWM76_RS04445 | -
Lysophospholipase L1 (2-acylglycerophosphoethanolamine, n-C14:1) (periplasm) | H2O + 1-Acyl-sn-glycero-3-phosphoethanolamine tetradec-7-enoyl <-> H+ + Glycerophosphoethanolamine + tetradecenoate | cytosol | 3.1.1.5 | AWM76_RS04445 | -
1-tetradec-7-enoyl-sn-glycerol 3-phosphate O-acyltransferase (n-C14:1) | H+ + Tetradecenoyl-ACP + 1-tetradec-7-enoyl-sn-glycerol 3-phosphate -> ACP + 1,2-ditetradec-7-enoyl-sn-glycerol 3-phosphate | cytosol | 2.3.1.51 | AWM76_RS04615 | -
diacylglycerol kinase (n-C14:1) | ATP + 1,2-Diacyl-sn-glycerol ditetradec-7-enoyl <-> ADP + 1,2-ditetradec-7-enoyl-sn-glycerol 3-phosphate | cytosol | 2.7.1.107 | AWM76_RS05200 | -
CDP-diacylglycerol synthetase (n-C14:1) | CTP + 1,2-ditetradec-7-enoyl-sn-glycerol 3-phosphate <-> PPi + H+ + CDP-1,2-ditetradec-7-enoylglycerol | cytosol | 2.7.7.41 | AWM76_RS04655 | -
1-octadecanoyl-sn-glycerol 3-phosphate O-acyltransferase (n-C18:0) | 2 H+ + Octadecanoyl-ACP + 1-octadecanoyl-sn-glycerol 3-phosphate -> ACP + 1,2-dioctadecanoyl-sn-glycerol 3-phosphate | cytosol | 2.3.1.51 | AWM76_RS04615 | -
CDP-diacylglycerol synthetase (n-C18:0) | CTP + 1,2-dioctadecanoyl-sn-glycerol 3-phosphate <-> PPi + H+ + CDP-1,2-dioctadecanoylglycerol | cytosol | 2.7.7.41 | AWM76_RS04655 | -
Phosphatidylserine syntase (n-C18:0) | L-Serine + CDP-1,2-dioctadecanoylglycerol -> CMP + 2 H+ + phosphatidylserine dioctadecanoyl | cytosol | 2.7.8.8 | - | -
Phosphatidylserine decarboxylase (n-C18:0) | 2 H+ + phosphatidylserine dioctadecanoyl -> CO2 + phosphatidylethanolamine dioctadecanoyl | cytosol | 4.1.1.65 | - | -
diacylglycerol kinase (n-C18:0) | ATP + 1,2-Diacyl-sn-glycerol dioctadecanoyl <-> ADP + 1,2-dioctadecanoyl-sn-glycerol 3-phosphate | cytosol | 2.7.1.107 | AWM76_RS05200 | -
sn-Glycero-3-phosphocholine glycerophosphohydrolase | H2O + Glycerophosphocholine -> H+ + Glycerol-3-phosphate + Choline | cytosol | 3.1.4.2, 3.1.4.46 | AWM76_RS06330 | -
Lysophospholipase L2 (2-acylglycerophosphoglycerol, n-C14:1) | H2O + 2-Acyl-sn-glycero-3-phosphoglycerol tetradec-7-enoyl -> H+ + Glycerophosphoglycerol + tetradecenoate | cytosol | 3.1.1.5 | AWM76_RS04445 | -
Lysophospholipase L2 (2-acylglycerophosphoethanolamine, n-C14:1) | H2O + 2-Acyl-sn-glycero-3-phosphoethanolamine tetradec-7-enoyl -> H+ + Glycerophosphoethanolamine + tetradecenoate | cytosol | 3.1.1.5 | AWM76_RS04445 | -
Lysophospholipase L1 (2-acylglycerophosphoethanolamine, n-C18:0) (periplasm) | H2O + H+ + L-2-Lysophosphatidylethanolamine -> Glycerophosphoethanolamine + ocdca | cytosol | 3.1.1.5 | AWM76_RS04445 | -
Lysophospholipase L2 (2-acylglycerophosphotidate, n-C14:1) | H2O + 2-tetradec-7-enoyl-sn-glycerol 3-phosphate -> 2 H+ + Glycerol-3-phosphate + tetradecenoate | cytosol | 3.1.1.5 | AWM76_RS04445 | -

Subsystem: Glycerophospholipid metabolism